Phosphatidylcholine Biosynthesis PC(20:4(5Z,8Z,11Z,14Z)/14:0) (SMP0166557, PW168226)

Organism: Rattus norvegicus
Category: Metabolite Pathway / Metabolic
Propagated by homology from PW015579

Description
Phosphatidylcholines (PC) are a class of phospholipids that incorporate a phosphocholine headgroup into a diacylglycerol backbone. They are the most abundant phospholipid in eukaryotic cell membranes and has both structural and signalling roles. In eukaryotes, there exist two phosphatidylcholine biosynthesis pathways: the Kennedy pathway and the methylation pathway. The Kennedy pathway begins with the direct phosphorylation of free choline into phosphocholine followed by conversion into CDP-choline and subsequently phosphatidylcholine. It is the major synthesis route in animals. The methylation pathway involves the 3 successive methylations of phosphatidylethanolamine to form phosphatidylcholine. The first reaction of the Kennedy pathway involves the cytosol-localized enzyme choline/ethanolamine kinase catalyzing the conversion of choline into phosphocholine. Second, choline-phosphate cytidylyltransferase, localized to the endoplasmic reticulum membrane, catalyzes the conversion of phosphocholine to CDP-choline. Last, choline/ethanolaminephosphotransferase catalyzes phosphatidylcholine biosynthesis from CDP-choline. It requires either magnesium or manganese ions as cofactors. A parallel Kennedy pathway forms phosphatidylethanolamine from ethanolamine - the only difference being a different enzyme, ethanolamine-phosphate cytidylyltransferase, catalyzing the second step. Phosphatidylethanolamine is also synthesized from phosphatidylserine in the mitochondrial membrane by phosphatidylserine decarboxylase. Phosphatidylethanolamine funnels into the methylation pathway in which phosphatidylethanolamine N-methyltransferase (PEMT) then catalyzes three sequential N-methylation steps to convert phosphatidylethanolamine to phosphatidylcholine. PEMT uses S-adenosyl-L-methionine as a methyl donor.

Proteins
Ethanolamine-phosphate cytidylyltransferase (Pcyt2, Q6AZ30); Ethanolamine-phosphate cytidylyltransferase (Pcyt2, O88637); Phosphatidylethanolamine N-methyltransferase (Pemt, Q08388); Phosphatidylethanolamine N-methyltransferase (Pemt, Q5BK89); Choline-phosphate cytidylyltransferase; Choline/ethanolamine kinase; Choline/EthanolaminePhosphoTransferase

Genes in the diagram
Pcyt1b, Etnk2, Selenoi, Pisd

Metabolites
Adenosine diphosphate; Adenosine triphosphate; Carbon dioxide; CDP-Choline; CDP-ethanolamine; Choline; Cytidine monophosphate; Cytidine triphosphate; DG(20:4(5Z,8Z,11Z,14Z)/14:0/0:0); Ethanolamine; Hydrogen Ion; O-Phosphoethanolamine; PC(20:4(5Z,8Z,11Z,14Z)/14:0); PE(20:4(5Z,8Z,11Z,14Z)/14:0); PE-NMe(20:4(5Z,8Z,11Z,14Z)/14:0); PE-NMe2(20:4(5Z,8Z,11Z,14Z)/14:0); Phosphorylcholine; PS(20:4(5Z,8Z,11Z,14Z)/14:0); Pyrophosphate; S-Adenosylhomocysteine; S-Adenosylmethionine

Reactions among these elements
1. Ethanolamine + Adenosine triphosphate => O-Phosphoethanolamine + Adenosine diphosphate + Hydrogen Ion; catalysed by Choline/ethanolamine kinase (Chka)
2. Cytidine triphosphate + O-Phosphoethanolamine => Pyrophosphate + CDP-ethanolamine; catalysed by Ethanolamine-phosphate cytidylyltransferase (Pcyt2)
3. CDP-ethanolamine + DG(20:4(5Z,8Z,11Z,14Z)/14:0/0:0) => Cytidine monophosphate + PE(20:4(5Z,8Z,11Z,14Z)/14:0); catalysed by Choline/ethanolaminephosphotransferase
4. S-Adenosylmethionine + PE(20:4(5Z,8Z,11Z,14Z)/14:0) => S-Adenosylhomocysteine + PE-NMe(20:4(5Z,8Z,11Z,14Z)/14:0); catalysed by Phosphatidylethanolamine N-methyltransferase
5. PE-NMe(20:4(5Z,8Z,11Z,14Z)/14:0) + S-Adenosylmethionine => PE-NMe2(20:4(5Z,8Z,11Z,14Z)/14:0) + S-Adenosylhomocysteine; catalysed by Phosphatidylethanolamine N-methyltransferase
6. S-Adenosylmethionine + PE-NMe2(20:4(5Z,8Z,11Z,14Z)/14:0) => S-Adenosylhomocysteine + PC(20:4(5Z,8Z,11Z,14Z)/14:0); catalysed by Phosphatidylethanolamine N-methyltransferase
7. Choline + Adenosine triphosphate => Phosphorylcholine + Adenosine diphosphate; catalysed by Choline/ethanolamine kinase (Chka)
8. Phosphorylcholine + Cytidine triphosphate + Hydrogen Ion => CDP-Choline + Pyrophosphate; catalysed by Choline-phosphate cytidylyltransferase (Pcyt1a)
9. CDP-Choline + DG(20:4(5Z,8Z,11Z,14Z)/14:0/0:0) => Cytidine monophosphate + Hydrogen Ion + PC(20:4(5Z,8Z,11Z,14Z)/14:0); catalysed by Choline/ethanolaminephosphotransferase
10. Phosphorylcholine => CDP-Choline; catalysed by Choline-phosphate cytidylyltransferase A (Pcyt2)
11. PS(20:4(5Z,8Z,11Z,14Z)/14:0) => PE(20:4(5Z,8Z,11Z,14Z)/14:0) + Carbon dioxide; catalysed by Phosphatidylserine decarboxylase

References
PMID 10493918, PMID 15489334, PMID 22673903, PMID 15057822, PMID 15632090